# Cardiolipin Biosynthesis CL(18:2(9Z,12Z)/20:2(11Z,14Z)/16:1(9Z)/20:3(11Z,14Z,17Z)) (SMP0657854)

Organism: Rattus norvegicus
Category: Metabolite Pathway / Metabolic
Propagated by homology from SMP021795

## Description
Cardiolipin (CL) is an important component of the inner mitochondrial membrane where it constitutes about 20% of the total lipid composition. It is essential for the optimal function of numerous enzymes that are involved in mitochondrial energy metabolism (Wikipedia). Cardiolipin biosynthesis occurs mainly in the mitochondria, but there also exists an alternative synthesis route for CDP-diacylglycerol that takes place in the endoplasmic reticulum. This second route may supplement this pathway. All membrane-localized enzymes are coloured dark green in the image. First, dihydroxyacetone phosphate (or glycerone phosphate) from glycolysis is used by the cytosolic enzyme glycerol-3-phosphate dehydrogenase [NAD(+)] to synthesize sn-glycerol 3-phosphate. Second, the mitochondrial outer membrane enzyme glycerol-3-phosphate acyltransferase esterifies an acyl-group to the sn-1 position of sn-glycerol 3-phosphate to form 1-acyl-sn-glycerol 3-phosphate (lysophosphatidic acid or LPA). Third, the enzyme 1-acyl-sn-glycerol-3-phosphate acyltransferase converts LPA into phosphatidic acid (PA or 1,2-diacyl-sn-glycerol 3-phosphate) by esterifying an acyl-group to the sn-2 position of the glycerol backbone. PA is then transferred to the inner mitochondrial membrane to continue cardiolipin synthesis. Fourth, magnesium-dependent phosphatidate cytidylyltransferase catalyzes the conversion of PA into CDP-diacylglycerol. Fifth, CDP-diacylglycerol--glycerol-3-phosphate 3-phosphatidyltransferase synthesizes phosphatidylglycerophosphate (PGP). Sixth, phosphatidylglycerophosphatase and protein-tyrosine phosphatase dephosphorylates PGP to form phosphatidylglycerol (PG). Last, cardiolipin synthase catalyzes the synthesis of cardiolipin by transferring a phosphatidyl group from a second CDP-diacylglycerol to PG. It requires a divalent metal cation cofactor.

## References
PMID 15057822, PMID 22673903, PMID 15489334, PMID 15632090